AGORA2 Helicobacter pylori HP250ASii: Propanoate metabolism
Organism: Helicobacter pylori HP250ASii
7 reactions and 10 genes.
Reactions are grouped by the subsystem they have in other AGORA2 strains.

- ATP + proton + Isobutyrate, 2-Methylpropanoate <-> 2-Methylpropanoyl phosphate + ADP in the cytoplasm. ATP:branched-chain-fatty-acid 1-phosphotransferase, encoded by WP_001921086.1.
- Water + (S)-methylmalonyl-CoA(5-) <-> Methylmalonate + Coenzyme A + proton in the cytoplasm. (S)-Methylmalonyl-CoA hydrolase, encoded by HMPREF1442_RS06670.
- Coenzyme A + 3-oxopropanoate + Nicotinamide adenine dinucleotide phosphate <-> proton + Malonyl-CoA + Nicotinamide adenine dinucleotide phosphate - reduced in the cytoplasm. 3-Oxopropanoate:NADP+ oxidoreductase (decarboxylating, CoA-acetylating), encoded by WP_001949375.1 or HMPREF1442_RS03340.
- Malonyl-CoA + Pyruvate <-> Acetyl-CoA + Oxaloacetate in the cytoplasm. Malonyl CoA pyruvate carboxytransferase, encoded by HMPREF1442_RS04000 or WP_001949978.1.
- (S)-methylmalonyl-CoA(5-) + Pyruvate <-> Oxaloacetate + Propanoyl-CoA in the cytoplasm. S 2 Methyl 3 oxopropanoyl CoA pyruvate carboxyltransferase, encoded by WP_001949978.1 or HMPREF1442_RS04000.
- hydrogenphosphate + Propanoyl-CoA -> Coenzyme A + Propanoyl phosphate in the cytoplasm. Phosphate acetyltransferase (EC 2.3.1.8), encoded by WP_025448429.1 or HMPREF1442_RS08030.
- ADP + Propanoyl phosphate <-> ATP + Propionate in the cytoplasm. Propionate kinase (EC 2.7.2.1), encoded by HMPREF1442_RS08035 or WP_025448430.1.

Genes: WP_001921086.1, HMPREF1442_RS04000, WP_001949978.1, HMPREF1442_RS06670, WP_001949375.1, HMPREF1442_RS03340, HMPREF1442_RS08035, WP_025448430.1, WP_025448429.1, HMPREF1442_RS08030